One subsystem of 16bestgem Ectocarpus sp7, a genome-scale metabolic model of Ectocarpus: 10 reactions and 37 genes.

reaction | equation | compartment | EC | gene rule | PMID
RXN-13443 | (5Z,8Z,11Z,14Z,17Z)-3-oxodocosapentaenoyl-CoA + NAD(P)H + H+ => (3R,5Z,8Z,11Z,14Z,17Z)-3-hydroxydocosapentaenoyl-CoA + NAD(P)+ | cytosol | - | (Ec_12_003500_1) or (Ec_16_000520_1) | -
RXN-13444 | (3R,5Z,8Z,11Z,14Z,17Z)-3-hydroxydocosapentaenoyl-CoA => (2E,7Z,10Z,13Z,16Z,19Z)-docosahexaenoyl-CoA + H2O | cytosol | - | (Ec_10_003910_1) or (Ec_25_001190_1) or (Ec_27_005150_1) | -
RXN-13445 | (2E,7Z,10Z,13Z,16Z,19Z)-docosahexaenoyl-CoA + a reduced two electron carrier => an oxidized electron carrier + (7Z,10Z,13Z,16Z,19Z)-docosapentaenoyl-CoA | cytosol | - | (Ec_12_004060_1) or (Ec_06_002600_1) | -
RXN-16129 | H+ + (9Z,12Z,15Z,18Z,21Z)-3-oxotetracosapentaenoyl-CoA + NADPH => (3R,9Z,12Z,15Z,18Z,21Z)-3-hydroxytetracosapentaenoyl-CoA + NADP+ | cytosol | - | (Ec_12_003500_1) or (Ec_16_000520_1) | -
RXN-16130 | (3R,9Z,12Z,15Z,18Z,21Z)-3-hydroxytetracosapentaenoyl-CoA => (2E,9Z,12Z,15Z,18Z,21Z)-tetracosahexaenoyl-CoA + H2O | cytosol | - | (Ec_25_001190_1) or (Ec_10_003910_1) or (Ec_27_005150_1) | -
RXN-16131 | (2E,9Z,12Z,15Z,18Z,21Z)-tetracosahexaenoyl-CoA + NADPH + H+ => (9Z,12Z,15Z,18Z,21Z)-tetracosapentaenoyl-CoA + NADP+ | cytosol | - | (Ec_12_004060_1) or (Ec_06_002600_1) | -
RXN-16132 | (9Z,12Z,15Z,18Z,21Z)-tetracosapentaenoyl-CoA + dioxygen + 2 a ferrocytochrome b5 + 2 H+ => (6Z,9Z,12Z,15Z,18Z,21Z)-tetracosahexaenoyl-CoA + 2 H2O + 2 a ferricytochrome b5 | cytosol | - | Ec_00_010200_1 and Ec_00_010200_2 | -
acyl-CoA oxidase | (6Z,9Z,12Z,15Z,18Z,21Z)-tetracosahexaenoyl-CoA + dioxygen => (2E,6Z,9Z,12Z,15Z,18Z,21Z)-tetracosaheptaenoyl-CoA + hydrogen peroxide | cytosol | - | (Ec_22_002920_1) or (Ec_26_004320_2 and Ec_26_004320_1) or (Ec_26_003940_1 and Ec_26_003940_2) or (Ec_22_000330_1) or (Ec_26_003940_2) | -
enoyl-CoA hydratase | (2E,6Z,9Z,12Z,15Z,18Z,21Z)-tetracosaheptaenoyl-CoA + H2O => (3S,6Z,9Z,12Z,15Z,18Z,21Z)-3-hydroxytetracosahexaenoyl-CoA | cytosol | - | (Ec_01_005510_1) or (Ec_16_003560_1) or (Ec_16_001250_1) or (Ec_17_000320_1) or (Ec_19_004630_1) or (Ec_20_003150_1) or (Ec_14_006530_1 and Ec_14_006530_2) or (Ec_27_000860_1) or (Ec_14_003970_1) or (Ec_17_003190_1 and Ec_17_003190_2) or (Ec_09_004350_1) or (Ec_27_002020_1 and Ec_27_002020_2) or (Ec_24_003920_1) or (Ec_08_002280_1) or (Ec_27_003160_1) or (Ec_16_003560_1 and Ec_17_000320_1) | -
rxn07727 | (6Z,9Z,12Z,15Z,18Z,21Z)-3-oxotetracosahexaenoyl-CoA + CoA => (4Z,7Z,10Z,13Z,16Z,19Z)-docosahexaenoyl-CoA + acetyl-CoA | cytosol | - | (Ec_26_003940_1 and Ec_26_003940_2) or (Ec_19_004630_1) or (Ec_24_000870_1) or (Ec_16_001250_1) or (Ec_09_002970_2 and Ec_09_002970_1) or (Ec_26_003940_2) or (Ec_22_002850_1) | -

Genes: Ec_12_003500_1, Ec_16_000520_1, Ec_10_003910_1, Ec_25_001190_1, Ec_27_005150_1, Ec_12_004060_1, Ec_06_002600_1, Ec_00_010200_1, Ec_00_010200_2, Ec_22_002920_1, Ec_26_004320_2, Ec_26_004320_1, Ec_26_003940_1, Ec_26_003940_2, Ec_22_000330_1, Ec_01_005510_1, Ec_16_003560_1, Ec_16_001250_1, Ec_17_000320_1, Ec_19_004630_1, Ec_20_003150_1, Ec_14_006530_1, Ec_14_006530_2, Ec_27_000860_1, Ec_14_003970_1, Ec_17_003190_1, Ec_17_003190_2, Ec_09_004350_1, Ec_27_002020_1, Ec_27_002020_2, Ec_24_003920_1, Ec_08_002280_1, Ec_27_003160_1, Ec_24_000870_1, Ec_09_002970_2, Ec_09_002970_1, Ec_22_002850_1

Subsystem: docosahexaenoate biosynthesis III (6-desaturase, mammals)